Ascorbate and aldarate metabolism in Rickettsia typhi (strain ATCC VR-144 / Wilmington)
Subsystem of Path2Models BMID000000140725, a genome-scale metabolic model of Rickettsia typhi (strain ATCC VR-144 / Wilmington). It holds 1 reaction and 1 gene.
The model assigns no subsystems; reactions are grouped by the KEGG pathway of their KEGG reaction, so a group may be only a fragment of its pathway. Arrows are two-way because the pipeline did not curate directions.

1. UDP-glucose:NAD+ 6-oxidoreductase, EC 1.1.1.22
   H2O + UDP-D-glucose(2-) + 2 NAD(+) <=> 3 H(+) + 2 NADH(2-) + UDP-alpha-D-glucuronate(3-)  (intracellular)
   Genes: RT0766
   KEGG R00286